One subsystem of AGORA2 Enterococcus faecium TX0133a04, a genome-scale metabolic model of Enterococcus faecium TX0133a04, version 2.01: 19 reactions and 2 genes.

- chorismate <=> Isochorismate in the cytosol. isochorismate synthase (EC 5.4.99.6), no gene assigned.
- 2-Oxoglutarate + H+ + Isochorismate <=> 2-Succinyl-6-hydroxy-2,4-cyclohexadiene-1-carboxylate + CO2 + Pyruvate in the cytosol. 2 succinyl 6 hydroxy 2 4 cyclohexadiene 1 carboxylate synthase (EC 4.2.99.20, 2.2.1.9), no gene assigned.
- 2-Succinyl-6-hydroxy-2,4-cyclohexadiene-1-carboxylate => H2O + o-Succinylbenzoate in the cytosol. O-succinylbenzoate-CoA synthase (EC 4.2.1.-), no gene assigned.
- ATP + CoA + o-Succinylbenzoate => AMP + Diphosphate + O-Succinylbenzoyl-CoA in the cytosol. o-succinylbenzoate-CoA ligase (EC 6.2.1.26), no gene assigned.
- H+ + O-Succinylbenzoyl-CoA => 1,4-Dihydroxy-2-naphthoyl-CoA + H2O in the cytosol. 1,4-dihydroxy-2-naphthoyl-CoA synthase, no gene assigned.
- 1,4-Dihydroxy-2-naphthoyl-CoA + H2O => CoA + 1,4-Dihydroxy-2-naphthoate + H+ in the cytosol. 1,4-dihydroxy-2-naphthoyl-CoA hydrolase, no gene assigned.
- 1,4-Dihydroxy-2-naphthoate + all-trans-Octaprenyl diphosphate => 2-Demethylmenaquinone 8 + CO2 + H+ + Diphosphate in the cytosol. 1,4-dihydroxy-2-naphthoate octaprenyltransferase, encoded by 749523.3.2817.peg.
- 2-Demethylmenaquinone 8 + S-Adenosyl-L-methionine <=> S-Adenosyl-L-homocysteine + H+ + Menaquinone 8 in the cytosol. S-adenosylmethione:2-demthylmenaquinone methyltransferase (menaquinone 8), no gene assigned.
- S-Adenosyl-L-homocysteine + Menaquinol 7 + NADP+ => 2-Demethylmenaquinone 7 + S-Adenosyl-L-methionine + NADPH in the cytosol. S-adenosylmethione,2-demthylmenaquinone methyltransferase (menaquinone 7), no gene assigned.
- 2-Demethylmenaquinone 7 + CO2 + NADH + Diphosphate => 1,4-Dihydroxy-2-naphthoate + all-trans-Heptaprenyl diphosphate + NAD+ in the cytosol. 1,4-dihydroxy-2-naphthoate polyprenyltransferase (EC 2.5.1.74), no gene assigned.
- 1,4-Dihydroxy-2-naphthoate + H+ + all-trans-Octaprenyl diphosphate => 2-Demethylmenaquinol 8 + CO2 + Diphosphate in the cytosol. 1,4-dihydroxy-2-naphthoate octaprenyltransferase (EC 2.5.1.74), no gene assigned.
- 2-Demethylmenaquinol 8 + S-Adenosyl-L-methionine => S-Adenosyl-L-homocysteine + H+ + Menaquinol 8 in the cytosol. S-adenosylmethione:2-demthylmenaquinole methyltransferase (menaquinone 8) (EC 2.1.1.163), no gene assigned.
- 2-Octaprenyl-3-methyl-5-hydroxy-6-methoxy-1,4-benzoquinol + S-Adenosyl-L-methionine => S-Adenosyl-L-homocysteine + H+ + Ubiquinol-8 in the cytosol. 3-Dimethylubiquinonol 3-methyltransferase (EC 2.1.1.64), no gene assigned.
- 2-Octaprenyl-6-methoxy-1,4-benzoquinol + S-Adenosyl-L-methionine => 2-Octaprenyl-3-methyl-6-methoxy- 1,4-benzoquinol + S-Adenosyl-L-homocysteine + H+ in the cytosol. 2-Octaprenyl-6-methoxy-benzoquinol methylase (EC 2.1.1.201), no gene assigned.
- 2-Octaprenyl-3-methyl-6-methoxy- 1,4-benzoquinol + 2 ATP + 3 H2O + NAD+ => 2-Octaprenyl-3-methyl-5-hydroxy-6-methoxy-1,4-benzoquinol + 2 ADP + 3 H+ + NADH + 2 phosphate in the cytosol. 2-Octaprenyl-3-methyl-6-methoxy-1,4-benzoquinol hydroxylase (anaerobic) (EC 1.14.13.-), no gene assigned.
- O-Succinylbenzoyl-CoA => CoA + 1,4-Dihydroxy-2-naphthoate in the cytosol. naphthoate synthase (EC 4.1.3.36), no gene assigned.
- 2-Octaprenyl-6-methoxyphenol + 2 ATP + 3 H2O + NAD+ => 2-Octaprenyl-6-methoxy-1,4-benzoquinol + 2 ADP + 3 H+ + NADH + 2 phosphate in the cytosol. 2-octaprenyl-6-methoxyphenol hydroxylase (anaerobic) (EC 1.14.13.-), no gene assigned.
- 3-Octaprenyl-4-hydroxybenzoate + H+ => 2-Octaprenylphenol + CO2 in the cytosol. Octaprenyl-hydroxybenzoate decarboxylase (EC 4.1.1.-), encoded by 749523.3.2148_6.peg.
- 2-Octaprenylphenol + 2 ATP + 3 H2O + NAD+ => 2-Octaprenyl-6-hydroxyphenol + 2 ADP + 3 H+ + NADH + 2 phosphate in the cytosol. 2-Octaprenylphenol hydroxylase (anaerobic), no gene assigned.

Subsystem: Ubiquinone and other terpenoid-quinone biosynthesis